# Cardiolipin Biosynthesis CL(15:0/16:0/i-24:0/a-25:0) (SMP0279293, PW281089)

Organism: Mus musculus
Category: Metabolite Pathway / Metabolic
Propagated by homology from PW206606

## Summary
Cardiolipin (CL) is an important component of the inner mitochondrial membrane where it constitutes about 20% of the total lipid composition. It is essential for the optimal function of numerous enzymes that are involved in mitochondrial energy metabolism (Wikipedia). Cardiolipin biosynthesis occurs mainly in the mitochondria, but there also exists an alternative synthesis route for CDP-diacylglycerol that takes place in the endoplasmic reticulum. This second route may supplement this pathway. All membrane-localized enzymes are coloured dark green in the image. First, dihydroxyacetone phosphate (or glycerone phosphate) from glycolysis is used by the cytosolic enzyme glycerol-3-phosphate dehydrogenase [NAD(+)] to synthesize sn-glycerol 3-phosphate. Second, the mitochondrial outer membrane enzyme glycerol-3-phosphate acyltransferase esterifies an acyl-group to the sn-1 position of sn-glycerol 3-phosphate to form 1-acyl-sn-glycerol 3-phosphate (lysophosphatidic acid or LPA). Third, the enzyme 1-acyl-sn-glycerol-3-phosphate acyltransferase converts LPA into phosphatidic acid (PA or 1,2-diacyl-sn-glycerol 3-phosphate) by esterifying an acyl-group to the sn-2 position of the glycerol backbone. PA is then transferred to the inner mitochondrial membrane to continue cardiolipin synthesis. Fourth, magnesium-dependent phosphatidate cytidylyltransferase catalyzes the conversion of PA into CDP-diacylglycerol. Fifth, CDP-diacylglycerol--glycerol-3-phosphate 3-phosphatidyltransferase synthesizes phosphatidylglycerophosphate (PGP). Sixth, phosphatidylglycerophosphatase and protein-tyrosine phosphatase dephosphorylates PGP to form phosphatidylglycerol (PG). Last, cardiolipin synthase catalyzes the synthesis of cardiolipin by transferring a phosphatidyl group from a second CDP-diacylglycerol to PG. It requires a divalent metal cation cofactor.

## Proteins
Glycerol-3-phosphate dehydrogenase [NAD(+)], cytoplasmic (Gpd1, P13707); Glycerol-3-phosphate dehydrogenase [NAD(+)], cytoplasmic (Gpd1, Q5DTS5); 1-Acyl-sn-glycerol-3-phosphate acyltransferase epsilon (Agpat5, Q9D1E8); 1-acyl-sn-glycerol-3-phosphate acyltransferase epsilon (Agpat5, Q8CGN6); Phosphatidate cytidylyltransferase 2 (Cds2, Q99L43); Phosphatidate cytidylyltransferase 2 (Cds2, Q6NSU1); CDP-diacylglycerol--glycerol-3-phosphate 3-phosphatidyltransferase, mitochondrial (Pgs1, Q8BHF7); CDP-diacylglycerol--glycerol-3-phosphate 3-phosphatidyltransferase, mitochondrial (Pgs1, Q8R4R7); Phosphatidylglycerophosphatase and protein-tyrosine phosphatase 1 (Ptpmt1, Q66GT5); Phosphatidylglycerophosphatase and protein-tyrosine phosphatase 1 (Ptpmt1, Q9D622); Glycerol-3-phosphate acyltransferase; Cardiolipin synthase

## Genes in the diagram
Gpam, Crls1

## Metabolites
CDP-DG(15:0/16:0); CDP-DG(i-24:0/a-25:0); Coenzyme A; Cytidine monophosphate; Cytidine triphosphate; Dihydroxyacetone phosphate; Glycerol 3-phosphate; Hydrogen Ion; LysoPA(15:0/0:0); NAD; NADH; PA(15:0/16:0); Pentadecanoyl-CoA; PG(16:0/16:0); PGP(15:0/16:0); Phosphate; Pyrophosphate; Water

## Reactions among these elements
1. Dihydroxyacetone phosphate + NADH => Glycerol 3-phosphate + NAD; catalyst: Glycerol-3-phosphate dehydrogenase [NAD(+)], cytoplasmic (Gpd1)
2. CDP-DG(15:0/16:0) + Glycerol 3-phosphate => PGP(15:0/16:0) + Cytidine monophosphate; catalyst: CDP-diacylglycerol--glycerol-3-phosphate 3-phosphatidyltransferase, mitochondrial
3. Pentadecanoyl-CoA + Glycerol 3-phosphate => Coenzyme A + LysoPA(15:0/0:0); catalyst: Glycerol-3-phosphate acyltransferase (Gpam), glycerol-3-phosphate acyltransferase

## References
PMID 3027100, PMID 3755721, PMID 3015943, PMID 1721057, PMID 16682971, PMID 16141072